P. pastoris model iMT1026 v3 (Ampholyt/ppa-yli-comparison): Sterol Metabolism
Organism: Komagataella phaffii GS115
53 reactions and 37 genes.

1. episterol ester hydrolase, yeast-specific (extracellular)
   H2O + episterol ester, yeast-specific => H+ + Average fatty acid + episterol  (extracellular space)
   Genes: PAS_chr2-1_0409

2. ergosterol ester hydrolase, yeast-specific (extracellular)
   H2O + ergosterol ester, yeast-specific => H+ + Average fatty acid + Ergosterol  (extracellular space)
   Genes: PAS_chr2-1_0409

3. fecosterol ester hydrolase, yeast-specific (extracellular
   H2O + fecosterol ester, yeast-specific => H+ + Average fatty acid + fecosterol  (extracellular space)
   Genes: PAS_chr2-1_0409

4. lanosterol ester hydrolase, yeast-specific (extracellular)
   H2O + lanosterol ester, yeast-specific => H+ + Average fatty acid + Lanosterol  (extracellular space)
   Genes: PAS_chr2-1_0409

5. zymosterol ester hydrolase, yeast-specific (extracellular)
   H2O + zymosterol ester, yeast-specific => H+ + Average fatty acid + zymosterol  (extracellular space)
   Genes: PAS_chr2-1_0409

6. Hydroxymethylglutaryl CoA synthase, mitochondrial, EC 4.1.3.5
   H+ + CoA + Hydroxymethylglutaryl-CoA <=> H2O + Acetyl-CoA + Acetoacetyl-CoA  (mitochondria)
   Genes: PAS_chr2-1_0191

7. mevalonate kinase (ctp), EC 2.7.1.36
   CTP + (R)-Mevalonate => H+ + CDP + (R)-5-Phosphomevalonate  (cytosol)
   Genes: PAS_chr1-3_0187

8. phosphomevalonate kinase, EC 2.7.4.2
   ATP + (R)-5-Phosphomevalonate => ADP + (R)-5-Diphosphomevalonate  (cytosol)
   Genes: PAS_chr2-2_0318

9. diphosphomevalonate decarboxylase, EC 4.1.1.33
   ATP + (R)-5-Diphosphomevalonate => Phosphate + CO2 + ADP + Isopentenyl diphosphate  (cytosol)
   Genes: PAS_chr1-4_0003

10. Farnesyl diphosphate:Isopentenyl diphosphate farnesyl cistransferase, EC 2.5.1.31, 2.5.1.-
   13 Isopentenyl diphosphate + Farnesyl diphosphate => 13 Diphosphate + Dehydrodolichol diphosphate  (cytosol)
   Genes: PAS_chr4_0818 or PAS_chr1-1_0424

11. Dehydrodolichol-PP phosphatase
   H2O + Dehydrodolichol diphosphate => Diphosphate + Dehydrodolichol  (cytosol)
   Genes: PAS_chr3_0198 or PAS_chr1-1_0498

12. Dehydrodolichol saturase
   H+ + NADPH + Dehydrodolichol <=> NADP + Dolichol  (cytosol)
   Genes: PAS_chr1-4_0673

13. Coq1, EC 2.5.1.82
   2 Isopentenyl diphosphate + Geranylgeranyl diphosphate => 2 Diphosphate + all-trans-Hexaprenyl diphosphate  (cytosol)
   Genes: PAS_chr3_0291 or PAS_chr4_0819

14. dimethylallyltranstransferase, EC 2.5.1.1
   Isopentenyl diphosphate + Dimethylallyl diphosphate => Diphosphate + Geranyl diphosphate  (cytosol)
   Genes: PAS_chr1-4_0314 or PAS_chr3_1007

15. geranyltranstransferase, EC 2.5.1.10
   Isopentenyl diphosphate + Geranyl diphosphate => Diphosphate + Farnesyl diphosphate  (cytosol)
   Genes: PAS_chr1-4_0314 or PAS_chr3_1007

16. farnesyltranstransferase, EC 2.5.1.29
   Isopentenyl diphosphate + Farnesyl diphosphate => Diphosphate + Geranylgeranyl diphosphate  (cytosol)
   Genes: PAS_chr3_1007

17. Squalene synthase, EC 2.5.1.21
   H+ + NADPH + 2 Farnesyl diphosphate => 2 Diphosphate + NADP + Squalene  (cytosol)
   Genes: PAS_chr3_0317

18. isopentenyl-diphosphate D-isomerase, EC 5.3.3.2
   Isopentenyl diphosphate <=> Dimethylallyl diphosphate  (cytosol)
   Genes: PAS_chr1-4_0429

19. mevalonate kinase (gtp), EC 2.7.1.36
   GTP + (R)-Mevalonate => H+ + GDP + (R)-5-Phosphomevalonate  (cytosol)
   Genes: PAS_chr1-3_0187

20. mevalonate kinase (utp), EC 2.7.1.36
   UTP + (R)-Mevalonate => H+ + UDP + (R)-5-Phosphomevalonate  (cytosol)
   Genes: PAS_chr1-3_0187

21. C-s24 sterol reductase, endoplamic reticular, EC 1.3.1.71
   H+ + NADPH + Ergosta-5,7,22,24,(28)-tetraen-3beta-ol => NADP + Ergosterol  (endoplasmic Reticulum)
   Genes: PAS_chr4_0063 or PAS_chr4_0737

22. Hydroxymethylglutaryl CoA reductase, EC 1.1.1.34
   2 NADP + CoA + (R)-Mevalonate <=> 2 H+ + 2 NADPH + Hydroxymethylglutaryl-CoA  (cytosol)
   Genes: PAS_chr2-2_0230

23. Hydroxymethylglutaryl CoA synthase, EC 2.3.3.10
   H+ + CoA + Hydroxymethylglutaryl-CoA <=> H2O + Acetyl-CoA + Acetoacetyl-CoA  (cytosol)
   Genes: PAS_chr2-1_0191

24. lanosterol synthase, EC 5.4.99.7
   (S)-2,3-Epoxysqualene => Lanosterol  (cytosol)
   Genes: PAS_chr2-1_0391

25. cytochrome P450 lanosterol 14-alpha-demethylase (NAD)
   2 H+ + 3 Oxygen + 3 NADH + Lanosterol => 4 H2O + 3 NAD+ + Formate + 4,4-dimethylcholesta-8,14,24-trienol  (cytosol)
   Genes: PAS_chr3_0957 or PAS_chr4_0953 or PAS_chr4_0737 or PAS_chr4_0149

26. C-14 sterol reductase, EC 1.3.1.70
   H+ + NADPH + 4,4-dimethylcholesta-8,14,24-trienol => NADP + 4,4-dimethylzymosterol  (cytosol)
   Genes: PAS_chr1-1_0411 or PAS_chr4_0063

27. C-4 sterol methyl oxidase (4,4-dimethylzymosterol), EC 1.14.13.72
   2 H+ + 3 Oxygen + 3 NADPH + 4,4-dimethylzymosterol => 4 H2O + 3 NADP + 4alpha-Methylzymosterol-4-carboxylate  (cytosol)
   Genes: PAS_chr3_0053

28. C-3 sterol dehydrogenase (4-methylzymosterol), EC 1.1.1.170
   NAD+ + 4alpha-Methylzymosterol-4-carboxylate => CO2 + NADH + 4-Methylzymosterol intermediate 2  (cytosol)
   Genes: PAS_chr1-4_0604

29. C-3 sterol keto reductase (4-methylzymosterol), EC 1.1.1.270
   H+ + NADPH + 4-Methylzymosterol intermediate 2 => NADP + 4-methylzymosterol  (cytosol)
   Genes: PAS_chr2-1_0628

30. C-4 sterol methyl oxidase (4-methylzymosterol)
   2 H+ + 3 Oxygen + 3 NADPH + 4-methylzymosterol => 4 H2O + 3 NADP + zymosterol intermediate 1 (4alpha-carboxy-5alpha-cholesta-8,24-dien-3beta-ol)  (cytosol)

31. C-3 sterol dehydrogenase (zymosterol), EC 5.3.3.1
   NAD+ + zymosterol intermediate 1 (4alpha-carboxy-5alpha-cholesta-8,24-dien-3beta-ol) => CO2 + NADH + zymosterol intermediate 2  (cytosol)

32. C-3 sterol keto reductase (zymosterol)
   H+ + NADPH + zymosterol intermediate 2 => NADP + zymosterol  (cytosol)

33. S-adenosyl-methionine delta-24-sterol-c-methyltransferase, EC 2.1.1.41
   S-Adenosyl-L-methionine + zymosterol => H+ + S-Adenosyl-L-homocysteine + fecosterol  (cytosol)
   Genes: PAS_chr3_0371

34. C-8 sterol isomerase
   fecosterol => episterol  (cytosol)
   Genes: PAS_chr4_0198

35. C-5 sterol desaturase, EC 1.3.3.-
   H+ + Oxygen + NADPH + episterol => 2 H2O + NADP + ergosta-5,7,24(28)-trienol  (cytosol)
   Genes: PAS_chr1-4_0367

36. C-22 sterol desaturase (NAD)
   H+ + Oxygen + NADH + ergosta-5,7,24(28)-trienol => 2 H2O + NAD+ + Ergosta-5,7,22,24,(28)-tetraen-3beta-ol  (cytosol)
   Genes: PAS_chr4_0953 or PAS_chr3_0507 or PAS_chr4_0737 or PAS_chr4_0149

37. C-22 sterol desaturase (NADP), EC 1.14.14.-
   H+ + Oxygen + NADPH + ergosta-5,7,24(28)-trienol => 2 H2O + NADP + Ergosta-5,7,22,24,(28)-tetraen-3beta-ol  (cytosol)
   Genes: PAS_chr4_0806 or PAS_chr3_0507

38. Acyl-CoA:episterol acyltransferase, yeast-specific, EC 2.3.1.26
   Average acyl-CoA + episterol => CoA + episterol ester, yeast-specific  (cytosol)
   Genes: PAS_chr3_0467

39. episterol ester hydrolase, yeast-specific, EC 3.1.1.13
   H2O + episterol ester, yeast-specific => H+ + Average fatty acid + episterol  (cytosol)
   Genes: PAS_chr3_0252 or PAS_chr2-1_0409

40. Acyl-CoA:fecosterol acyltransferase, yeast-specific, EC 2.3.1.26
   Average acyl-CoA + fecosterol => CoA + fecosterol ester, yeast-specific  (cytosol)
   Genes: PAS_chr3_0467

41. fecosterol ester hydrolase, yeast-specific, EC 3.1.1.13
   H2O + fecosterol ester, yeast-specific => H+ + Average fatty acid + fecosterol  (cytosol)
   Genes: PAS_chr3_0252 or PAS_chr2-1_0409

42. Acyl-CoA:zymosterol acyltransferase, yeast-specific, EC 2.3.1.26
   Average acyl-CoA + zymosterol => CoA + zymosterol ester, yeast-specific  (cytosol)
   Genes: PAS_chr3_0467

43. zymosterol ester hydrolase, yeast-specific, EC 3.1.1.13
   H2O + zymosterol ester, yeast-specific => H+ + Average fatty acid + zymosterol  (cytosol)
   Genes: PAS_chr3_0252 or PAS_chr2-1_0409

44. lanosterol delta24-reductase, EC 1.3.1.72
   H+ + NADPH + Lanosterol <=> NADP + 24,25-Dihydrolanosterol  (cytosol)

45. cytochrome P450 lanosterol 14-alpha-demethylase (NADP), EC 1.14.13.70
   2 H+ + 3 Oxygen + 3 NADPH + Lanosterol => 4 H2O + 3 NADP + Formate + 4,4-dimethylcholesta-8,14,24-trienol  (cytosol)
   Genes: PAS_chr3_0957 or PAS_chr1-3_0212 or PAS_chr4_0806

46. Acyl-CoA:lanosterol acyltransferase, yeast-specific, EC 2.3.1.26
   Average acyl-CoA + Lanosterol => CoA + lanosterol ester, yeast-specific  (cytosol)
   Genes: PAS_chr3_0467

47. lanosterol ester hydrolase, yeast-specific, EC 3.1.1.13
   H2O + lanosterol ester, yeast-specific => H+ + Average fatty acid + Lanosterol  (cytosol)
   Genes: PAS_chr3_0252 or PAS_chr2-1_0409

48. mevalonate kinase (atp), EC 2.7.1.36
   ATP + (R)-Mevalonate => H+ + ADP + (R)-5-Phosphomevalonate  (cytosol)
   Genes: PAS_chr1-3_0187

49. Squalene epoxidase, endoplasmic reticular (NAD), EC 1.14.99.7
   H+ + Oxygen + Squalene + NADH => H2O + (S)-2,3-Epoxysqualene + NAD+  (endoplasmic Reticulum)
   Genes: PAS_chr3_0124 or PAS_chr4_0953 or PAS_chr4_0737 or PAS_chr4_0149

50. Squalene epoxidase, endoplasmic reticular (NADP), EC 1.14.99.7
   H+ + Oxygen + Squalene + NADPH => H2O + (S)-2,3-Epoxysqualene + NADP  (endoplasmic Reticulum)
   Genes: PAS_chr4_0806 or PAS_chr3_0124

51. Acyl-CoA:ergosterol acyltransferase, yeast-specific, EC 2.3.1.26
   Average acyl-CoA + Ergosterol => CoA + ergosterol ester, yeast-specific  (cytosol)
   Genes: PAS_chr3_0467

52. ergosterol ester hydrolase, yeast-specific, EC 3.1.1.13
   H2O + ergosterol ester, yeast-specific => H+ + Average fatty acid + Ergosterol  (cytosol)
   Genes: PAS_chr3_0252 or PAS_chr2-1_0409

53. UDP-glucose:ergosterol glucosyltransferase, EC 2.4.1.173
   UDP-glucose + Ergosterol => H+ + UDP + ergosterol 3-beta-D-glucoside  (cytosol)
   Genes: PAS_chr4_0167

Genes: PAS_chr3_0198, PAS_chr1-1_0498, PAS_chr1-4_0673, PAS_chr2-1_0409, PAS_chr2-1_0191, PAS_chr1-3_0187, PAS_chr4_0953, PAS_chr3_0507, PAS_chr4_0737, PAS_chr4_0149, PAS_chr3_0957, PAS_chr4_0818, PAS_chr1-1_0424, PAS_chr3_0291, PAS_chr4_0819, PAS_chr1-1_0411, PAS_chr4_0063, PAS_chr4_0806, PAS_chr1-4_0604, PAS_chr2-1_0628, PAS_chr3_0053, PAS_chr1-4_0367, PAS_chr4_0198, PAS_chr1-4_0314, PAS_chr3_1007, PAS_chr1-4_0003, PAS_chr2-2_0230, PAS_chr1-4_0429, PAS_chr1-3_0212, PAS_chr2-1_0391, PAS_chr2-2_0318, PAS_chr3_0371, PAS_chr3_0124, PAS_chr3_0317, PAS_chr3_0467, PAS_chr3_0252, PAS_chr4_0167